JB_bin_2_pep (JianfengLiu1/Biohydrogen_GEMs_iMeta): Oxidative Phosphorylation
Organism: an organism or community that the file does not name
8 reactions and 4 genes.
The model file names no subsystems; reactions are grouped by the subsystem or pathway that their identifiers have in BiGG, VMH, KEGG or MetaCyc, so a group may be only a fragment of its pathway.

1. ATP synthase (four protons for one ATP) (periplasm), EC 3.6.3.14
   ADP [cytosol] + 4 H+ [periplasm] + Phosphate [cytosol] ⇌ ATP [cytosol] + H2O [cytosol] + 3 H+ [cytosol]
   Genes: JB_bin_2_GM000458
   MetaNetX MNXR96136

2. Calcium transport via ABC system, EC 3.6.3.8
   ATP [cytosol] + Calcium [extracellular space] + H2O [cytosol] → ADP [cytosol] + Calcium [cytosol] + H+ [cytosol] + Phosphate [cytosol]
   Genes: JB_bin_2_GM000530
   Rhea 18105, 18106; MetaNetX MNXR96434

3. Cytochrome oxidase bo3 (ubiquinol-8: 4 protons) (periplasm)
   4 H+ [cytosol] + 0.5 O2 [cytosol] + Ubiquinol-8 [cytosol] → H2O [cytosol] + 4 H+ [periplasm] + Ubiquinone-8 [cytosol]
   MetaNetX MNXR97036

4. Thioredoxin reductase (NADPH), EC 1.6.4.5, 1.8.1.9
   H+ + NADPH + Oxidized thioredoxin → NADP+ + Reduced thioredoxin  (cytosol)
   Genes: JB_bin_2_GM000712
   KEGG R02016; MetaNetX MNXR104766

5. Fumarate reductase
   Ubiquinone-8 + Succinate → Fumarate + Ubiquinol-8  (cytosol)
   Rhea http://identifiers.org/rhea/29187,http://identifiers.org/rhea/29188,http://identifiers.org/rhea/29189,http://identifiers.org/rhea/29190

6. NADPH Quinone Reductase (Menaquinone-8)
   H+ + Menaquinone 8 + NADPH → Menaquinol 8 + NADP+  (cytosol)
   Genes: JB_bin_2_GM000228
   Rhea 29115, 29116; MetaNetX MNXR101892

7. Quinol monooxygenase (menaquinol 8)
   Menaquinol 8 + 2 O2 → 2 H+ + Menaquinone 8 + 2 Superoxide anion  (cytosol)
   Rhea 29183, 29184; MetaNetX MNXR103393

8. NADH dehydrogenase (menaquinone-8 & 3 protons) (periplasm), EC 1.6.5.3
   4 H+ [cytosol] + Menaquinone 8 [cytosol] + NADH [cytosol] → 3 H+ [periplasm] + Menaquinol 8 [cytosol] + NAD+ [cytosol]